One subsystem of Path2Models BMID000000142036, a genome-scale metabolic model of Danio rerio: 14 reactions and 21 genes.
The model assigns no subsystems; reactions are grouped by the KEGG pathway of their KEGG reaction, so a group may be only a fragment of its pathway. Arrows are two-way because the pipeline did not curate directions.

- H(+) + L-phenylalanine <=> CO(2) + phenylethylamine in the intracellular. L-phenylalanine carboxy-lyase (phenylethylamine-forming) (EC 4.1.1.28, 4.1.1.53), encoded by ddc.
- CO(2) + (2-hydroxyphenyl)acetate <=> keto-phenylpyruvate + dioxygen in the intracellular. Phenylpyruvate:oxygen oxidoreductase (hydroxylating,decarboxylating) (EC 1.13.11.27), encoded by hpda or hpdb.
- H2O + dioxygen + phenylethylamine <=> NH4(+) + hydrogen peroxide + phenylacetaldehyde in the intracellular. Phenethylamine:oxygen oxidoreductase (deaminating) (EC 1.4.3.21, 1.4.3.22, 1.4.3.4, 1.4.3.6), encoded by aoc2 or maoa or si:ch211-127i16.2.
- H2O + dioxygen + L-phenylalanine <=> NH4(+) + keto-phenylpyruvate + hydrogen peroxide in the intracellular. L-Phenylalanine:oxygen oxidoreductase (deaminating) (EC 1.4.3.2), encoded by il4i1 or got2b or got1 or got2a or tat.
- H2O + NAD(+) + L-phenylalanine <=> H(+) + NADH(2-) + NH4(+) + keto-phenylpyruvate in the intracellular. L-phenylalanine:NAD+ oxidoreductase (deaminating) (EC 1.4.1.20, 1.4.1.9), encoded by got2b or il4i1 or got1 or got2a or tat.
- H2O + phenylacetaldehyde + NAD(+) <=> 2 H(+) + NADH(2-) + phenylacetate in the intracellular. Phenylacetaldehyde:NAD+ oxidoreductase (EC 1.2.1.39, 1.2.1.5), encoded by aldh3b1 or aldh1a3.
- H(+) + NADH(2-) + 3-oxoadipyl-CoA(5-) <=> 3-hydroxyadipyl-CoA + NAD(+) in the intracellular. (S)-3-hydroxyacyl-CoA:NAD+ oxidoreductase (EC 1.1.1.157, 1.1.1.35), encoded by ehhadh or hadh.
- H2O + 2,3-didehydroadipoyl-CoA <=> 3-hydroxyadipyl-CoA in the intracellular. (3S)-3-hydroxyacyl-CoA hydro-lyase (EC 4.2.1.17), encoded by ehhadh or echs1 or hadhaa or hadhab.
- H2O + phenylacetaldehyde + NADP(+) <=> H(+) + H(+) + phenylacetate + NADPH in the intracellular. Aldehyde:NADP+ oxidoreductase (EC 1.2.1.39, 1.2.1.5), encoded by aldh3b1 or aldh1a3.
- 2-oxoglutarate + L-phenylalanine <=> keto-phenylpyruvate + L-glutamate in the intracellular. L-Phenylalanine:2-oxoglutarate aminotransferase (EC 2.6.1.1, 2.6.1.24, 2.6.1.42, 2.6.1.5, 2.6.1.57, 2.6.1.58, 2.6.1.60, 2.6.1.7, 2.6.1.9), encoded by tat or got2b or got1 or got2a or il4i1.
- keto-phenylpyruvate <=> keto-phenylpyruvate in the intracellular. Phenylpyruvate keto-enol-isomerase (EC 5.3.2.1), encoded by mif.
- pyruvate + L-phenylalanine <=> keto-phenylpyruvate + L-alanine zwitterion in the intracellular. L-phenylalanine:pyruvate aminotransferase (EC 2.6.1.58), encoded by got2b or il4i1 or got1 or got2a or tat.
- dioxygen + L-phenylalanine <=> CO(2) + 2-phenylacetamide in the intracellular. L-Phenylalanine:oxygen 2-oxidoreductase (decarboxylating) (EC 1.11.1.21, 1.11.1.7), encoded by prdx6.
- 5,6,7,8-tetrahydrobiopterin + dioxygen + L-phenylalanine <=> H2O + D-erythro-7,8-dihydrobiopterin + L-tyrosine zwitterion in the intracellular. L-Phenylalanine,tetrahydrobiopterin:oxygen oxidoreductase (4-hydroxylating) (EC 1.14.16.1), encoded by pah.

Genes: aldh3b1, aldh1a3, ddc, aoc2, maoa, si:ch211-127i16.2, hpda, hpdb, tat, got2b, got1, got2a, il4i1, mif, prdx6, pah, ehhadh, echs1, hadhaa, hadhab, hadh

Subsystem: Phenylalanine metabolism